One subsystem of model (SysBioChalmers/EnzymeConstrained_humanModels), a genome-scale metabolic model of Homo sapiens: 21 reactions and 39 genes.

1. HMR_0001, EC 3.1.1.34, 3.1.1.23
   chylomicron => chylomicron remnant + 77243 TAG-chylomicron pool  (extracellular)
   Genes: MGLL or ABHD12 or SDC1 or HSPG2 or ABHD6 or LPL or GPIHBP1
   Evidence: PMID 3942763, 1279089, 5057882, 8728311, 16200213

2. Lipoprotein Lipase, EC 3.1.1.34
   H2O + TAG-chylomicron pool => 1,2-diacylglycerol-chylomicron pool + fatty acid-chylomicron pool  (extracellular)
   Genes: LPL

3. Triacylglycerol Lipase, EC 3.1.1.3
   1,2-diacylglycerol-chylomicron pool + H2O => 1-acylglycerol-chylomicron pool + fatty acid-chylomicron pool  (extracellular)
   Genes: PNPLA4 or LIPE or PNPLA3 or LIPG or AADAC or DAGLA or DAGLB or LIPC or CEL or PNLIP or PNPLA2 or LIPF or PNLIPRP1 or PNLIPRP3 or PNLIPRP2

4. HMR_0005, EC 3.1.1.23
   1-acylglycerol-chylomicron pool + H2O => fatty acid-LD-TG1 pool + glycerol  (cytosol)
   Genes: MGLL or ABHD12 or ABHD6

5. HMR_0449, EC 1.1.5.3
   FAD + sn-glycerol-3-phosphate => DHAP + FADH2  (mitochondria)
   Genes: GPD2
   Evidence: PMID 7821823, 8687421, 8163052

6. HMR_0668, EC 3.1.1.3
   1,2-diacylglycerol-LD-PI pool + H2O => 1-acylglycerol-LD-PI pool + fatty acid-LD-PI pool  (cytosol)
   Genes: PNPLA4 or LIPE or PNPLA3 or LIPG or AADAC or DAGLA or DAGLB or LIPC or CEL or PNLIP or PNPLA2 or LIPF or PNLIPRP1 or PNLIPRP3 or PNLIPRP2
   Evidence: PMID 11812220, 15224187

7. HMR_0683, EC 3.1.1.23
   1-acylglycerol-LD-PI pool + H2O => fatty acid-LD-PI pool + glycerol  (cytosol)
   Genes: MGLL or ABHD12 or ABHD6
   Evidence: PMID 15272052, 8526865, 889853, 9341166

8. HMR_0669, EC 3.1.1.3
   1,2-diacylglycerol-LD-PC pool + H2O => 1-acylglycerol-LD-PC pool + fatty acid-LD-PC pool  (cytosol)
   Genes: PNPLA4 or LIPE or PNPLA3 or LIPG or AADAC or DAGLA or DAGLB or LIPC or CEL or PNLIP or PNPLA2 or LIPF or PNLIPRP1 or PNLIPRP3 or PNLIPRP2
   Evidence: PMID 11812220, 15224187

9. HMR_0680, EC 3.1.1.23
   1-acylglycerol-LD-PC pool + H2O => fatty acid-LD-PC pool + glycerol  (cytosol)
   Genes: MGLL or ABHD12 or ABHD6
   Evidence: PMID 15272052, 8526865, 889853, 9341166

10. HMR_0670, EC 3.1.1.3
   1,2-diacylglycerol-LD-PE pool + H2O => 1-acylglycerol-LD-PE pool + fatty acid-LD-PE pool  (cytosol)
   Genes: PNPLA4 or LIPE or PNPLA3 or LIPG or AADAC or DAGLA or DAGLB or LIPC or CEL or PNLIP or PNPLA2 or LIPF or PNLIPRP1 or PNLIPRP3 or PNLIPRP2
   Evidence: PMID 11812220, 15224187

11. HMR_0681, EC 3.1.1.23
   1-acylglycerol-LD-PE pool + H2O => fatty acid-LD-PE pool + glycerol  (cytosol)
   Genes: MGLL or ABHD12 or ABHD6
   Evidence: PMID 15272052, 8526865, 889853, 9341166

12. HMR_0671, EC 3.1.1.3
   1,2-diacylglycerol-LD-PS pool + H2O => 1-acylglycerol-LD-PS pool + fatty acid-LD-PS pool  (cytosol)
   Genes: PNPLA4 or LIPE or PNPLA3 or LIPG or AADAC or DAGLA or DAGLB or LIPC or CEL or PNLIP or PNPLA2 or LIPF or PNLIPRP1 or PNLIPRP3 or PNLIPRP2
   Evidence: PMID 11812220, 15224187

13. HMR_0682, EC 3.1.1.23
   1-acylglycerol-LD-PS pool + H2O => fatty acid-LD-PS pool + glycerol  (cytosol)
   Genes: MGLL or ABHD12 or ABHD6
   Evidence: PMID 15272052, 8526865, 889853, 9341166

14. Triacylglycerol Lipase, EC 3.1.1.3
   1,2-diacylglycerol-LD-SM pool + H2O => 1-acylglycerol-LD-SM pool + fatty acid-LD-SM pool  (cytosol)
   Genes: PNPLA4 or LIPE or PNPLA3 or LIPG or AADAC or DAGLA or DAGLB or LIPC or CEL or PNLIP or PNPLA2 or LIPF or PNLIPRP1 or PNLIPRP3 or PNLIPRP2
   Evidence: PMID 11812220, 15224187

15. HMR_0684, EC 3.1.1.23
   1-acylglycerol-LD-SM pool + H2O => fatty acid-LD-SM pool + glycerol  (cytosol)
   Genes: MGLL or ABHD12 or ABHD6
   Evidence: PMID 15272052, 8526865, 889853, 9341166

16. HMR_7588, EC 2.3.1.42
   acyl-CoA-LD-TG2 pool + DHAP => acylglycerone-phosphate + CoA  (cytosol)
   Genes: GNPAT

17. HMR_0604, EC 2.7.1.107
   1,2-diacylglycerol-LD-TAG pool + ATP => ADP + H+ + phosphatidate-LD-TAG pool  (cytosol)
   Genes: DGKG or DGKA or DGKD or DGKH or DGKB or DGKQ or DGKZ or DGKE or DGKI or DGKK

18. HMR_0605, EC 2.3.1.20, 2.3.1.22
   1,2-diacylglycerol-LD-TAG pool + acyl-CoA-LD-TG3 pool => CoA + TAG-LD pool  (cytosol)
   Genes: DGAT2 or MOGAT3 or MOGAT1 or MOGAT2 or DGAT1
   Evidence: PMID 9789033

19. HMR_0665, EC 3.1.1.3
   H2O + TAG-LD pool => 1,2-diacylglycerol-LD-TAG pool + fatty acid-LD-TG3 pool  (cytosol)
   Genes: PNPLA4 or LIPE or PNPLA3 or LIPG or AADAC or DAGLA or DAGLB or LIPC or CEL or PNLIP or PNPLA2 or LIPF or PNLIPRP1 or PNLIPRP3 or PNLIPRP2
   Evidence: PMID 11812220, 15224187

20. HMR_0667, EC 3.1.1.3
   1,2-diacylglycerol-LD-TAG pool + H2O => 1-acylglycerol-LD-TG1 pool + fatty acid-LD-TG2 pool  (cytosol)
   Genes: PNPLA4 or LIPE or PNPLA3 or LIPG or AADAC or DAGLA or DAGLB or LIPC or CEL or PNLIP or PNPLA2 or LIPF or PNLIPRP1 or PNLIPRP3 or PNLIPRP2
   Evidence: PMID 11812220, 15224187

21. HMR_0679, EC 3.1.1.23
   1-acylglycerol-LD-TG1 pool + H2O => fatty acid-LD-TG1 pool + glycerol  (cytosol)
   Genes: MGLL or ABHD12 or ABHD6
   Evidence: PMID 15272052, 8526865, 889853, 9341166

Subsystem: Acylglycerides metabolism